One subsystem of EMBL GEMs Ralstonia pickettii 12J, a genome-scale metabolic model of Ralstonia pickettii 12J: 3 reactions and 3 genes.
The model file names no subsystems; reactions are grouped by the subsystem or pathway that their identifiers have in BiGG, VMH, KEGG or MetaCyc, so a group may be only a fragment of its pathway.

reaction | equation | compartment | EC | gene rule | PMID
ACP1 FMN | FMN + H2O → Phosphate + Riboflavin | cytosol | 3.1.3.2 | D7S52_RS15980 [WP_012430574_1] | -
GTP cyclohydrolase II | GTP + 3 H2O → Formate + 2 H+ + Diphosphate + 2 5 Diamino 6 hydroxy 4 5 phosphoribosylamino pyrimidine | cytosol | - | WP_012435059.1 | -
Diaminohydroxyphosphoribosylaminopyrimidine deaminase | H+ + H2O + 2 5 Diamino 6 hydroxy 4 5 phosphoribosylamino pyrimidine → 5-Amino-6-(5'-phosphoribosylamino)uracil + Ammonium | cytosol | - | WP_004629545.1 | -

Subsystem: Riboflavin metabolism